One subsystem of KBase model GCF_000214665.1, a genome-scale metabolic model of Methylomonas methanica MC09: 14 reactions and 23 genes.
The model file names no subsystems; reactions are grouped by the subsystem or pathway that their identifiers have in BiGG, VMH, KEGG or MetaCyc, so a group may be only a fragment of its pathway.

- 2 H2O + NAD + 1-Pyrroline-5-carboxylate ⇌ NADH + L-Glutamate + H+ in the cytosol. (S)-1-pyrroline-5-carboxylate:NAD+ oxidoreductase (EC 1.5.1.12), encoded by METME_RS20615.
- L-Glutamine + D-fructose-6-phosphate ⇌ L-Glutamate + D-Glucosamine phosphate in the cytosol. L-glutamine:D-fructose-6-phosphate isomerase (deaminating) (EC 2.6.1.16), encoded by METME_RS22555.
- H2O + NAD + L-Glutamate ⇌ NADH + NH3 + 2-Oxoglutarate + H+ in the cytosol. L-Glutamate:NAD+ oxidoreductase (deaminating) (EC 1.4.1.2, 1.4.1.3, 1.4.1.4), encoded by METME_RS18785.
- 2-Oxoglutarate + L-Aspartate ⇌ L-Glutamate + Oxaloacetate in the cytosol. L-Aspartate:2-oxoglutarate aminotransferase (EC 2.6.1.1), encoded by METME_RS13060 and METME_RS15695 and METME_RS14275 and METME_RS10565.
- ATP + NH3 + L-Glutamate → ADP + Phosphate + L-Glutamine + H+ in the cytosol. L-Glutamate:ammonia ligase (ADP-forming) (EC 6.3.1.2), encoded by METME_RS07425 or METME_RS14745.
- H2O + ATP + L-Aspartate + L-Glutamine → PPi + AMP + L-Glutamate + 2 H+ + L-Asparagine in the cytosol. L-aspartate:L-glutamine amido-ligase (AMP-forming) (EC 6.3.5.4), encoded by METME_RS18305 and METME_RS06765 and METME_RS16155 and METME_RS05885 and METME_RS05875.
- NADP + 2 L-Glutamate ⇌ NADPH + 2-Oxoglutarate + L-Glutamine + H+ in the cytosol. L-Glutamate:NADP+ oxidoreductase (transaminating) (EC 1.4.1.13), encoded by METME_RS09225 and METME_RS08190.
- H2O + L-Glutamine → NH3 + L-Glutamate in the cytosol. L-Glutamine amidohydrolase (EC 3.5.1.2, 3.5.1.38, 6.3.5.4), encoded by METME_RS02680.
- H2O + L-Asparagine → NH3 + L-Aspartate in the cytosol. L-Asparagine amidohydrolase (EC 3.5.1.1, 3.5.1.38), encoded by METME_RS22790.
- H2O + O2 + L-Aspartate → NH3 + H2O2 + Oxaloacetate in the cytosol. L-Aspartic acid:oxygen oxidoreductase (deaminating) (EC 1.4.3.16, 1.4.3.2), encoded by METME_RS14050.
- ATP + L-Aspartate + Citrulline ⇌ PPi + AMP + 2 H+ + L-Argininosuccinate in the cytosol. L-Citrulline:L-aspartate ligase (AMP-forming) (EC 6.3.4.5), encoded by METME_RS18660.
- L-Argininosuccinate ⇌ L-Arginine + Fumarate in the cytosol. 2-(Nomega-L-arginino)succinate arginine-lyase (fumarate-forming) (EC 4.3.2.1), encoded by METME_RS18615.
- H2O + NAD + 4-Oxobutanoate → NADH + Succinate + 2 H+ in the cytosol. Succinate-semialdehyde:NAD+ oxidoreductase (EC 1.2.1.16, 1.2.1.24), encoded by METME_RS18510.
- H2O + NAD + L-Alanine ⇌ NADH + NH3 + Pyruvate + H+ in the cytosol. L-Alanine:NAD+ oxidoreductase (deaminating) (EC 1.4.1.1), encoded by METME_RS10410.

Genes: METME_RS14050, METME_RS18305, METME_RS06765, METME_RS16155, METME_RS05885, METME_RS05875, METME_RS18615, METME_RS22555, METME_RS20615, METME_RS18785, METME_RS18510, METME_RS07425, METME_RS14745, METME_RS02680, METME_RS10410, METME_RS13060, METME_RS15695, METME_RS14275, METME_RS10565, METME_RS18660, METME_RS09225, METME_RS08190, METME_RS22790

Subsystem: Alanine, aspartate and glutamate metabolism